A KEGG organism pathway
Organism: Curtobacterium sp. C1 (Prokaryotes > Bacteria > Actinomycetota > Curtobacterium)
Derived from the reference map by orthology, which does not show that the pathway is active here.
Only part of this genome's gene assignments is listed here.

## Reaction sequence 1
1) ADP => dADP. dADP + Thioredoxin disulfide + H2O <=> Thioredoxin + ADP (R02017, EC 1.17.4.1). Catalysed by ribonucleoside-diphosphate reductase alpha chain: nrdE (LQK89_14015); ribonucleoside-diphosphate reductase beta chain: nrdF (LQK89_14010).
2) dADP <=> dATP. ATP + dADP <=> ADP + dATP (R01137, EC 2.7.4.6). Catalysed by nucleoside-diphosphate kinase: ndk (LQK89_05240).
3) New starting compound: GDP => dGDP. dGDP + Thioredoxin disulfide + H2O <=> GDP + Thioredoxin (R02019, EC 1.17.4.1). Catalysed by ribonucleoside-diphosphate reductase alpha chain: nrdE; ribonucleoside-diphosphate reductase beta chain: nrdF.
4) dGDP <=> dGTP. ATP + dGDP <=> ADP + dGTP (R01857, EC 2.7.4.6). Catalysed by nucleoside-diphosphate kinase: ndk.
5) New starting compound: CDP => dCDP. dCDP + Thioredoxin disulfide + H2O <=> Thioredoxin + CDP (R02024, EC 1.17.4.1). Catalysed by ribonucleoside-diphosphate reductase alpha chain: nrdE; ribonucleoside-diphosphate reductase beta chain: nrdF.
6) dCDP <=> dCTP. ATP + dCDP <=> ADP + dCTP (R02326, EC 2.7.4.6). Catalysed by nucleoside-diphosphate kinase: ndk.
7) New starting compound: UDP <=> dUDP. dUDP + Thioredoxin disulfide + H2O <=> Thioredoxin + UDP (R02018, EC 1.17.4.1). Catalysed by ribonucleoside-diphosphate reductase alpha chain: nrdE; ribonucleoside-diphosphate reductase beta chain: nrdF.
8) dUDP <=> dUTP. ATP + dUDP <=> ADP + dUTP (R02331, EC 2.7.4.6). Catalysed by nucleoside-diphosphate kinase: ndk.

## Reaction sequence 2
1) IMP => Xanthosine 5'-phosphate. IMP + NAD+ + H2O <=> Xanthosine 5'-phosphate + NADH + H+ (R01130, EC 1.1.1.205). Catalysed by IMP dehydrogenase: guaB (LQK89_15360).
2) Xanthosine 5'-phosphate => GMP. ATP + Xanthosine 5'-phosphate + Ammonia <=> AMP + Diphosphate + GMP (R01230, EC 6.3.5.2). Catalysed by GMP synthase (glutamine-hydrolysing): guaA (LQK89_15295). Alternatively: ATP + Xanthosine 5'-phosphate + L-Glutamine + H2O <=> AMP + Diphosphate + GMP + L-Glutamate (R01231, EC 6.3.5.2). Catalysed by GMP synthase (glutamine-hydrolysing): guaA.
3) GMP <=> GDP. ATP + GMP <=> ADP + GDP (R00332, EC 2.7.4.8). Catalysed by guanylate kinase: gmk (LQK89_09150).
4) GDP <=> GTP. ATP + GDP <=> ADP + GTP (R00330, EC 2.7.4.6). Catalysed by nucleoside-diphosphate kinase: ndk.

## Reaction sequence 3 (genes listed for only part of it)
1) UDP <=> dUDP. Reaction R02018 (nrdE, nrdF), as in step 7 of reaction sequence 1.
2) dUDP <=> dUTP. Reaction R02331 (ndk), as in step 8 of reaction sequence 1.
3) dUTP => dUMP. dUTP + H2O <=> dUMP + Diphosphate (R02100, EC 3.6.1.23). Catalysed by dUTP diphosphatase: dut (LQK89_07515).
4) dUMP => dTMP. Reaction R02101 or R06613.
5) dTMP => dTDP. ATP + dTMP <=> ADP + dTDP (R02094, EC 2.7.4.9). Catalysed by dTMP kinase: tmk (LQK89_11080).
6) dTDP <=> dTTP. ATP + dTDP <=> ADP + dTTP (R02093, EC 2.7.4.6). Catalysed by nucleoside-diphosphate kinase: ndk.

## Reaction sequence 4 (genes listed for only part of it)
1) IMP => N6-(1,2-Dicarboxyethyl)-AMP. GTP + IMP + L-Aspartate <=> GDP + Orthophosphate + N6-(1,2-Dicarboxyethyl)-AMP (R01135, EC 6.3.4.4). Catalysed by adenylosuccinate synthase: LQK89_02360.
2) N6-(1,2-Dicarboxyethyl)-AMP => AMP. N6-(1,2-Dicarboxyethyl)-AMP <=> Fumarate + AMP (R01083, EC 4.3.2.2). Catalysed by adenylosuccinate lyase: purB (LQK89_01505).
3) AMP <=> ADP. Reaction R00127 or R00333.
4) ADP <=> ATP. ATP + NDP <=> ADP + Nucleoside triphosphate (R00331, EC 2.7.4.6). Catalysed by nucleoside-diphosphate kinase: ndk.

## Reaction sequence 5 (genes listed for only part of it)
1) UMP <=> UDP. ATP + UMP <=> ADP + UDP (R00158, EC 2.7.4.22). Catalysed by uridylate kinase: pyrH (LQK89_09975).
2) UDP <=> UTP. ATP + UDP <=> ADP + UTP (R00156, EC 2.7.4.6). Catalysed by nucleoside-diphosphate kinase: ndk.
3) UTP => CTP. Reaction R00571 or R00573.
4) CTP <=> CDP. ATP + CDP <=> ADP + CTP (R00570, EC 2.7.4.6). Catalysed by nucleoside-diphosphate kinase: ndk.

## Further reactions
  IMP => Inosine. IMP + H2O <=> Inosine + Orthophosphate (R01126, EC 3.1.3.5). Catalysed by 5'-nucleotidase: LQK89_02305.
  AMP => Adenosine. AMP + H2O <=> Adenosine + Orthophosphate (R00183, EC 3.1.3.5). Catalysed by 5'-nucleotidase: LQK89_02305.
  GMP => Guanosine. GMP + H2O <=> Guanosine + Orthophosphate (R01227, EC 3.1.3.5). Catalysed by 5'-nucleotidase: LQK89_02305.
  Hypoxanthine => IMP. IMP + Diphosphate <=> Hypoxanthine + 5-Phospho-alpha-D-ribose 1-diphosphate (R01132, EC 2.4.2.8). Catalysed by hypoxanthine phosphoribosyltransferase: hpt (LQK89_00630).
  dGMP => Deoxyguanosine. dGMP + H2O <=> Deoxyguanosine + Orthophosphate (R01968, EC 3.1.3.5). Catalysed by 5'-nucleotidase: LQK89_02305.
  Guanine => GMP. GMP + Diphosphate <=> Guanine + 5-Phospho-alpha-D-ribose 1-diphosphate (R01229, EC 2.4.2.8). Catalysed by hypoxanthine phosphoribosyltransferase: hpt.
  dGMP <=> dGDP. ATP + dGMP <=> ADP + dGDP (R02090, EC 2.7.4.8). Catalysed by guanylate kinase: gmk.
  Uracil => UMP. UMP + Diphosphate <=> Uracil + 5-Phospho-alpha-D-ribose 1-diphosphate (R00966, EC 2.4.2.9). Catalysed by uracil phosphoribosyltransferase: upp (LQK89_11605); pyrimidine operon attenuation protein / uracil phosphoribosyltransferase: pyrR (LQK89_09185).
  UMP => Uridine. UMP + H2O <=> Uridine + Orthophosphate (R00963, EC 3.1.3.5). Catalysed by 5'-nucleotidase: LQK89_02305.
  CMP => Cytidine. CMP + H2O <=> Cytidine + Orthophosphate (R00511, EC 3.1.3.5). Catalysed by 5'-nucleotidase: LQK89_02305.
  CMP <=> CDP. ATP + CMP <=> ADP + CDP (R00512, EC 2.7.4.25). Catalysed by CMP/dCMP kinase: cmk (LQK89_05720).
  Cytidine => Uridine. Cytidine + H2O <=> Uridine + Ammonia (R01878, EC 3.5.4.5). Catalysed by cytidine deaminase: LQK89_10860.
  dUMP => dUDP. ATP + dUMP <=> ADP + dUDP (R02098, EC 2.7.4.9). Catalysed by dTMP kinase: tmk.
  dUMP => Deoxyuridine. dUMP + H2O <=> Deoxyuridine + Orthophosphate (R02102, EC 3.1.3.5). Catalysed by 5'-nucleotidase: LQK89_02305.
  dCMP => Deoxycytidine. dCMP + H2O <=> Deoxycytidine + Orthophosphate (R01664, EC 3.1.3.5). Catalysed by 5'-nucleotidase: LQK89_02305.
  dCMP <=> dCDP. ATP + dCMP <=> ADP + dCDP (R01665, EC 2.7.4.25). Catalysed by CMP/dCMP kinase: cmk.
  Deoxycytidine => Deoxyuridine. Deoxycytidine + H2O <=> Deoxyuridine + Ammonia (R02485, EC 3.5.4.5). Catalysed by cytidine deaminase: LQK89_10860.
  dCTP => dUTP. dCTP + H2O <=> dUTP + Ammonia (R02325, EC 3.5.4.13). Catalysed by dCTP deaminase: dcd (LQK89_01815).
  dTMP => Thymidine. dTMP + H2O <=> Thymidine + Orthophosphate (R01569, EC 3.1.3.5). Catalysed by 5'-nucleotidase: LQK89_02305.
  Thymidine <=> Thymine. Thymidine + Orthophosphate <=> Thymine + 2-Deoxy-D-ribose 1-phosphate (R01570, EC 2.4.2.4). Catalysed by thymidine phosphorylase: LQK89_10855.
  Xanthine => Xanthosine 5'-phosphate. Xanthosine 5'-phosphate + Diphosphate <=> Xanthine + 5-Phospho-alpha-D-ribose 1-diphosphate (R02142, EC 2.4.2.8). Catalysed by hypoxanthine phosphoribosyltransferase: hpt.
  Xanthosine 5'-phosphate => Xanthosine. Xanthosine 5'-phosphate + H2O <=> Xanthosine + Orthophosphate (R02719, EC 3.1.3.5). Catalysed by 5'-nucleotidase: LQK89_02305.
  XTP => Xanthosine 5'-phosphate. XTP + H2O <=> Xanthosine 5'-phosphate + Diphosphate (R02720, EC 3.6.1.66). Catalysed by XTP/dITP diphosphohydrolase: rdgB (LQK89_04640).
  dIDP <=> dITP. ATP + dIDP <=> ADP + dITP (R03530, EC 2.7.4.6). Catalysed by nucleoside-diphosphate kinase: ndk.
  dITP => 2'-Deoxyinosine 5'-phosphate. dITP + H2O <=> 2'-Deoxyinosine 5'-phosphate + Diphosphate (R03531, EC 3.6.1.66). Catalysed by XTP/dITP diphosphohydrolase: rdgB.
  2'-Deoxyinosine 5'-phosphate => Deoxyinosine. 2'-Deoxyinosine 5'-phosphate + H2O <=> Deoxyinosine + Orthophosphate (R12958, EC 3.1.3.5). Catalysed by 5'-nucleotidase: LQK89_02305.
  IDP <=> ITP. ATP + IDP <=> ADP + ITP (R00722, EC 2.7.4.6). Catalysed by nucleoside-diphosphate kinase: ndk.
  dAMP => Deoxyadenosine. dAMP + H2O <=> Deoxyadenosine + Orthophosphate (R02088, EC 3.1.3.5). Catalysed by 5'-nucleotidase: LQK89_02305.

The pathway described above: Nucleotide metabolism - Curtobacterium sp. C1
KEGG pathway curz01232
Class: Pathway map

## Modules complete in this genome
  Adenine ribonucleotide biosynthesis, IMP => ADP,ATP (M00049)
  Guanine ribonucleotide biosynthesis, IMP => GDP,GTP (M00050)
  Deoxyribonucleotide biosynthesis, ADP/GDP/CDP/UDP => dATP/dGTP/dCTP/dUTP (M00053)
  Pyrimidine deoxyribonucleotide biosynthesis, UDP => dTTP (M00938)
